Cardiolipin Biosynthesis CL(18:1(9Z)/18:0/22:6(4Z,7Z,10Z,13Z,16Z,19Z)/18:2(9Z,12Z)) (SMP0652700)

Organism: Rattus norvegicus
Category: Metabolite Pathway / Metabolic
Propagated by homology from SMP0214

Description:
Cardiolipin (CL) is an important component of the inner mitochondrial membrane where it constitutes about 20% of the total lipid composition. It is essential for the optimal function of numerous enzymes that are involved in mitochondrial energy metabolism (Wikipedia). Cardiolipin biosynthesis occurs mainly in the mitochondria, but there also exists an alternative synthesis route for CDP-diacylglycerol that takes place in the endoplasmic reticulum. This second route may supplement this pathway. All membrane-localized enzymes are coloured dark green in the image. First, dihydroxyacetone phosphate (or glycerone phosphate) from glycolysis is used by the cytosolic enzyme glycerol-3-phosphate dehydrogenase [NAD(+)] to synthesize sn-glycerol 3-phosphate. Second, the mitochondrial outer membrane enzyme glycerol-3-phosphate acyltransferase esterifies an acyl-group to the sn-1 position of sn-glycerol 3-phosphate to form 1-acyl-sn-glycerol 3-phosphate (lysophosphatidic acid or LPA). Third, the enzyme 1-acyl-sn-glycerol-3-phosphate acyltransferase converts LPA into phosphatidic acid (PA or 1,2-diacyl-sn-glycerol 3-phosphate) by esterifying an acyl-group to the sn-2 position of the glycerol backbone. PA is then transferred to the inner mitochondrial membrane to continue cardiolipin synthesis. Fourth, magnesium-dependent phosphatidate cytidylyltransferase catalyzes the conversion of PA into CDP-diacylglycerol. Fifth, CDP-diacylglycerol--glycerol-3-phosphate 3-phosphatidyltransferase synthesizes phosphatidylglycerophosphate (PGP). Sixth, phosphatidylglycerophosphatase and protein-tyrosine phosphatase dephosphorylates PGP to form phosphatidylglycerol (PG). Last, cardiolipin synthase catalyzes the synthesis of cardiolipin by transferring a phosphatidyl group from a second CDP-diacylglycerol to PG. It requires a divalent metal cation cofactor.

References:
PMID 15057822, PMID 22673903, PMID 15489334, PMID 15632090